De Novo Triacylglycerol Biosynthesis TG(18:0/22:0/20:4(8Z,11Z,14Z,17Z)) (SMP0152249)

Organism: Bos taurus
Category: Metabolite Pathway / Metabolic
Propagated by homology from SMP0018367

Summary
A triglyceride (TG, triacylglycerol, TAG, or triacylglyceride) is an ester derived from glycerol and three fatty acids. Triglycerides are the main constituents of body fat in humans and other animals, as well as vegetable fat. They are also present in the blood to enable the bidirectional transference of adipose fat and blood glucose from the liver, and are a major component of human skin oils. (Wikipedia) De novo biosynthesis of triglycerides is also known as the phosphatidic acid pathway, and it is mainly associated with the liver and adipose tissue. All membrane-localized enzymes are coloured dark green in the image. First, dihydroxyacetone phosphate (or glycerone phosphate) from glycolysis is used by the cytosolic enzyme glycerol-3-phosphate dehydrogenase [NAD(+)] to synthesize sn-glycerol 3-phosphate. Second, the mitochondrial outer membrane enzyme glycerol-3-phosphate acyltransferase esterifies an acyl-group to the sn-1 position of sn-glycerol 3-phosphate to form 1-acyl-sn-glycerol 3-phosphate (lysophosphatidic acid or LPA). The next three steps are localized to the endoplasmic reticulum membrane. The enzyme 1-acyl-sn-glycerol-3-phosphate acyltransferase converts LPA into phosphatidic acid (1,2-diacyl-sn-glycerol 3-phosphate) by esterifying an acyl-group to the sn-2 position of the glycerol backbone. Next, magnesium-dependent phosphatidate phosphatase catalyzes the conversion of phosphatidic acid into diacylglycerol. Last, the enzyme diacylglycerol O-acyltransferase synthesizes triacylglycerol from diacylglycerol and a fatty acyl-CoA.

Proteins
Glycerol-3-phosphate dehydrogenase [NAD(+)], cytoplasmic (GPD1, Q5EA88)

Metabolites
Coenzyme A; DG(18:0/22:0/0:0); Dihydroxyacetone phosphate; Docosanoyl-CoA; Eicosatetraenoyl-CoA; Glycerol 3-phosphate; Hydrogen Ion; LysoPA(18:0/0:0); NAD; NADH; PA(18:0/22:0); Phosphate; Stearoyl-CoA; TG(18:0/22:0/20:4(8Z,11Z,14Z,17Z)); Water

Reactions among these elements
1. Dihydroxyacetone phosphate + NADH => Glycerol 3-phosphate + NAD; catalysed by Glycerol-3-phosphate dehydrogenase [NAD(+)], cytoplasmic (GPD1)
2. Stearoyl-CoA + Glycerol 3-phosphate => Coenzyme A + LysoPA(18:0/0:0); catalysed by Glycerol-3-phosphate acyltransferase (GNPAT), glycerol-3-phosphate acyltransferase
3. LysoPA(18:0/0:0) + Docosanoyl-CoA => Coenzyme A + PA(18:0/22:0); catalysed by 1-Acyl-sn-glycerol-3-phosphate acyltransferase (AGPAT1)
4. PA(18:0/22:0) + Water => DG(18:0/22:0/0:0) + Phosphate; catalysed by Phosphatidate phosphatase
5. DG(18:0/22:0/0:0) + Eicosatetraenoyl-CoA => TG(18:0/22:0/20:4(8Z,11Z,14Z,17Z)) + Coenzyme A; catalysed by Diacylglycerol O-acyltransferase

References
PMID 16305752, PMID 16276094, PMID 11860120, PMID 19393038, PMID 11827942, PMID 12077321